P3_B3 (Mvgnu/glyclact): Glycerolipid metabolism
Organism: an organism or community that the file does not name
3 reactions and 4 genes.
The model file names no subsystems; reactions are grouped by the subsystem or pathway that their identifiers have in BiGG, VMH, KEGG or MetaCyc, so a group may be only a fragment of its pathway.

- D-Glyceraldehyde + H+ + NADPH <=> Glycerol + NADP+ in the cytosol. Alcohol dehydrogenase  glycerol  NADP (EC 1.1.1.2, 1.1.1.21, 1.1.1.372, 1.1.1.72), encoded by KONNABIK_00725. Rhea 23592, 23593; KEGG R01041; MetaNetX MNXR95711.
- ATP + Dihydroxyacetone => ADP + Dihydroxyacetone phosphate + H+ in the cytosol. Dihydroxyacetone kinase (EC 2.7.1.29), encoded by KONNABIK_01853 or KONNABIK_01985. Rhea 15773, 15774; KEGG R01011; MetaNetX MNXR97361.
- D-Glyceraldehyde + H2O + NAD+ => (R)-Glycerate + 2 H+ + NADH in the cytosol. D-Glyceraldehyde dehydrogenase (EC 1.2.1.3), encoded by KONNABIK_01181. Rhea 30783, 30784; KEGG R01752; MetaNetX MNXR100310.

Genes: KONNABIK_00725, KONNABIK_01853, KONNABIK_01985, KONNABIK_01181